Cardiolipin Biosynthesis CL(18:1(9Z)/22:5(7Z,10Z,13Z,16Z,19Z)/20:5(5Z,8Z,11Z,14Z,17Z)/20:5(5Z,8Z,11Z,14Z,17Z)) (SMP0293701, PW299328)

Organism: Mus musculus
Category: Metabolite Pathway / Metabolic
Propagated by homology from PW217907

Description:
Cardiolipin (CL) is an important component of the inner mitochondrial membrane where it constitutes about 20% of the total lipid composition. It is essential for the optimal function of numerous enzymes that are involved in mitochondrial energy metabolism (Wikipedia). Cardiolipin biosynthesis occurs mainly in the mitochondria, but there also exists an alternative synthesis route for CDP-diacylglycerol that takes place in the endoplasmic reticulum. This second route may supplement this pathway. All membrane-localized enzymes are coloured dark green in the image. First, dihydroxyacetone phosphate (or glycerone phosphate) from glycolysis is used by the cytosolic enzyme glycerol-3-phosphate dehydrogenase [NAD(+)] to synthesize sn-glycerol 3-phosphate. Second, the mitochondrial outer membrane enzyme glycerol-3-phosphate acyltransferase esterifies an acyl-group to the sn-1 position of sn-glycerol 3-phosphate to form 1-acyl-sn-glycerol 3-phosphate (lysophosphatidic acid or LPA). Third, the enzyme 1-acyl-sn-glycerol-3-phosphate acyltransferase converts LPA into phosphatidic acid (PA or 1,2-diacyl-sn-glycerol 3-phosphate) by esterifying an acyl-group to the sn-2 position of the glycerol backbone. PA is then transferred to the inner mitochondrial membrane to continue cardiolipin synthesis. Fourth, magnesium-dependent phosphatidate cytidylyltransferase catalyzes the conversion of PA into CDP-diacylglycerol. Fifth, CDP-diacylglycerol--glycerol-3-phosphate 3-phosphatidyltransferase synthesizes phosphatidylglycerophosphate (PGP). Sixth, phosphatidylglycerophosphatase and protein-tyrosine phosphatase dephosphorylates PGP to form phosphatidylglycerol (PG). Last, cardiolipin synthase catalyzes the synthesis of cardiolipin by transferring a phosphatidyl group from a second CDP-diacylglycerol to PG. It requires a divalent metal cation cofactor.

Reactions among these elements:
1. Dihydroxyacetone phosphate + NADH => Glycerol 3-phosphate + NAD; enzyme: Glycerol-3-phosphate dehydrogenase [NAD(+)], cytoplasmic (Gpd1)
2. Oleoyl-CoA + Glycerol 3-phosphate => Coenzyme A + LysoPA(18:1(9Z)/0:0); enzyme: Glycerol-3-phosphate acyltransferase (Gpam), glycerol-3-phosphate acyltransferase
3. LysoPA(18:1(9Z)/0:0) + Clupanodonoyl-CoA => PA(18:1(9Z)/22:5(7Z,10Z,13Z,16Z,19Z)) + Coenzyme A; enzyme: 1-Acyl-sn-glycerol-3-phosphate acyltransferase epsilon (Agpat5)
4. Cytidine triphosphate + PA(18:1(9Z)/22:5(7Z,10Z,13Z,16Z,19Z)) => Pyrophosphate + CDP-DG(18:1(9Z)/22:5(7Z,10Z,13Z,16Z,19Z)); enzyme: Phosphatidate cytidylyltransferase 2 (Cds2)
5. CDP-DG(18:1(9Z)/22:5(7Z,10Z,13Z,16Z,19Z)) + Glycerol 3-phosphate => PGP(18:1(9Z)/22:5(7Z,10Z,13Z,16Z,19Z)) + Cytidine monophosphate; enzyme: CDP-diacylglycerol--glycerol-3-phosphate 3-phosphatidyltransferase, mitochondrial (Pgs1)

Proteins:
Glycerol-3-phosphate dehydrogenase [NAD(+)], cytoplasmic (Gpd1, P13707); Glycerol-3-phosphate dehydrogenase [NAD(+)], cytoplasmic (Gpd1, Q5DTS5); 1-Acyl-sn-glycerol-3-phosphate acyltransferase epsilon (Agpat5, Q9D1E8); 1-acyl-sn-glycerol-3-phosphate acyltransferase epsilon (Agpat5, Q8CGN6); Phosphatidate cytidylyltransferase 2 (Cds2, Q99L43); Phosphatidate cytidylyltransferase 2 (Cds2, Q6NSU1); CDP-diacylglycerol--glycerol-3-phosphate 3-phosphatidyltransferase, mitochondrial (Pgs1, Q8BHF7); CDP-diacylglycerol--glycerol-3-phosphate 3-phosphatidyltransferase, mitochondrial (Pgs1, Q8R4R7); Phosphatidylglycerophosphatase and protein-tyrosine phosphatase 1 (Ptpmt1, Q66GT5); Phosphatidylglycerophosphatase and protein-tyrosine phosphatase 1 (Ptpmt1, Q9D622); Glycerol-3-phosphate acyltransferase; Cardiolipin synthase

Genes in the diagram:
Gpam, Crls1

Metabolites:
CDP-DG(18:1(9Z)/22:5(7Z,10Z,13Z,16Z,19Z)); CDP-DG(20:5(5Z,8Z,11Z,14Z,17Z)/20:5(5Z,8Z,11Z,14Z,17Z)); Clupanodonoyl-CoA; Coenzyme A; Cytidine monophosphate; Cytidine triphosphate; Dihydroxyacetone phosphate; Glycerol 3-phosphate; Hydrogen Ion; LysoPA(18:1(9Z)/0:0); NAD; NADH; Oleoyl-CoA; PA(18:1(9Z)/22:5(7Z,10Z,13Z,16Z,19Z)); PG(16:0/16:0); PGP(18:1(9Z)/22:5(7Z,10Z,13Z,16Z,19Z)); Phosphate; Pyrophosphate; Water

References:
PMID 3027100, PMID 3755721, PMID 3015943, PMID 1721057, PMID 16682971, PMID 16141072